SRR9220606.asm1 (Gibbons-Lab/2021_microbiome_course_data): Cofactor and Prosthetic Group Biosynthesis
Organism: an organism or community that the file does not name
162 reactions and 195 genes.
The model file names no subsystems; reactions are grouped by the subsystem or pathway that their identifiers have in BiGG, VMH, KEGG or MetaCyc, so a group may be only a fragment of its pathway.

1. P-aminobenzoyl-glutamate hydrolase
   4-aminobenzoyl-glutamate + H2O ⇌ 4-Aminobenzoate + L-Glutamate  (cytosol)
   Genes: k141_711_88 and k141_711_89

2. Dihydropteroate synthase, EC 2.5.1.15
   4-Aminobenzoate + 6-hydroxymethyl-dihydropterin pyrophosphate → Dihydropteroate + Diphosphate  (cytosol)
   Genes: k141_602_74
   Rhea 19949, 19950; KEGG R03067; MetaNetX MNXR140085

3. Dihydrofolate synthase, EC 6.3.2.12, 6.3.2.17
   ATP + Dihydropteroate + L-Glutamate → ADP + 7,8-Dihydrofolate + H+ + Phosphate  (cytosol)
   Genes: k141_949_137
   Rhea 23584, 23585; KEGG R02237; MetaNetX MNXR140043

4. Dihydrofolate reductase, EC 1.5.1.3
   7,8-Dihydrofolate + H+ + NADPH ⇌ NADP+ + 5,6,7,8-Tetrahydrofolate  (cytosol)
   Genes: k141_345_150 or k141_601_72 or k141_602_74 or k141_711_78 or k141_770_51
   Rhea 15009, 15010; KEGG R00939; MetaNetX MNXR97401

5. Gamma-glutamylcysteine synthetase, EC 6.3.2.2
   ATP + L-Cysteine + L-Glutamate → ADP + Gamma-L-Glutamyl-L-cysteine + H+ + Phosphate  (cytosol)
   Genes: k141_576_53 or k141_601_189
   Rhea 13285, 13286; KEGG R00894; MetaNetX MNXR100074

6. Glutathione synthetase, EC 6.3.2.3
   ATP + Gamma-L-Glutamyl-L-cysteine + Glycine → ADP + Reduced glutathione + H+ + Phosphate  (cytosol)
   Genes: k141_534_74
   Rhea 13557, 13558; KEGG R00497; MetaNetX MNXR100450

7. Formaldehyde glutathione ligase (spontaneous), EC 4.4.1.22
   Formaldehyde + Reduced glutathione ⇌ Hydroxymethylglutathione  (cytosol)
   Genes: none (spontaneous)
   Rhea 22488, 22489; KEGG R06982; MetaNetX MNXR99239

8. Formaldehyde dehydrogenase, EC 1.1.1.284
   Hydroxymethylglutathione + NAD+ ⇌ S-Formylglutathione + H+ + NADH  (cytosol)
   Genes: k141_61_223
   Rhea 19985, 19986; KEGG R06983; MetaNetX MNXR99237

9. S-Formylglutathione hydralase, EC 3.1.2.12
   S-Formylglutathione + H2O → Formate + Reduced glutathione + H+  (cytosol)
   Genes: k141_949_311
   Rhea 14961, 14962; KEGG R00527; MetaNetX MNXR104357

10. Glutathione oxidoreductase, EC 1.8.1.7
   Oxidized glutathione + H+ + NADPH ⇌ 2 Reduced glutathione + NADP+  (cytosol)
   Genes: k141_534_89 or k141_598_14 or k141_832_80 or (k141_598_14 and k141_711_23)
   Rhea 11740, 11741; KEGG R00115; MetaNetX MNXR100098

11. Glutamyl-tRNA synthetase, EC 6.1.1.17, 6.1.1.24
   ATP + L-Glutamate + TRNA (Glu) → AMP + L-Glutamyl-tRNA(Glu) + Diphosphate  (cytosol)
   Genes: k141_770_119 or k141_949_43
   KEGG R05578; MetaNetX MNXR100295

12. Glutamyl-tRNA reductase, EC 1.2.1.70
   L-Glutamyl-tRNA(Glu) + H+ + NADPH → L-Glutamate 1-semialdehyde + NADP+ + TRNA (Glu)  (cytosol)
   Genes: k141_449_10
   KEGG R04109; MetaNetX MNXR100294

13. Glutamate-1-semialdehyde aminotransferase, EC 5.4.3.8
   L-Glutamate 1-semialdehyde ⇌ 5-Amino-4-oxopentanoate  (cytosol)
   Genes: k141_345_45
   Rhea 14265, 14266; KEGG R02272; MetaNetX MNXR99850

14. Porphobilinogen synthase, EC 4.2.1.24
   2 5-Amino-4-oxopentanoate → 2 H2O + H+ + Porphobilinogen  (cytosol)
   Genes: k141_597_53
   Rhea 24064, 24065; KEGG R00036; MetaNetX MNXR103095

15. Hydroxymethylbilane synthase, EC 2.5.1.61, 4.3.1.8
   H2O + 4 Porphobilinogen → Hydroxymethylbilane + 4 Ammonium  (cytosol)
   Genes: k141_832_56
   Rhea 13185, 13186; KEGG R00084; MetaNetX MNXR100658

16. Uroporphyrinogen-III synthase, EC 4.2.1.75
   Hydroxymethylbilane → H2O + Uroporphyrinogen III  (cytosol)
   Genes: k141_524_38 or k141_832_57
   Rhea 18965, 18966; KEGG R03165; MetaNetX MNXR105139

17. Uroporphyrinogen methyltransferase, EC 2.1.1.107
   2 S-Adenosyl-L-methionine + Uroporphyrinogen III → 2 S-Adenosyl-L-homocysteine + Dihydrosirohydrochlorin + H+  (cytosol)
   Genes: k141_524_38 or k141_601_123 or k141_832_58
   Rhea 32459, 32460; KEGG R03194; MetaNetX MNXR105137

18. Sirohydrochlorin dehydrogenase (NAD), EC 1.3.1.76
   Dihydrosirohydrochlorin + NAD+ → H+ + NADH + Sirohydrochlorin  (cytosol)
   Genes: k141_524_38 or k141_601_123
   Rhea 15613, 15614; KEGG R03947; MetaNetX MNXR104373

19. Sirohydrochlorin ferrochelatase, EC 4.99.1.4
   Fe2+ + Sirohydrochlorin → 3 H+ + Siroheme  (cytosol)
   Genes: k141_524_38 or k141_601_123
   Rhea 24360, 24361; KEGG R02864; MetaNetX MNXR104375

20. Uroporphyrinogen decarboxylase (uroporphyrinogen III), EC 4.1.1.37
   4 H+ + Uroporphyrinogen III → 4 CO2 + Coproporphyrinogen III  (cytosol)
   Genes: k141_104_8
   Rhea 19865, 19866; KEGG R03197; MetaNetX MNXR105140

21. Coproporphyrinogen oxidase (O2 required), EC 1.3.3.3
   Coproporphyrinogen III + 2 H+ + O2 → 2 CO2 + 2 H2O + Protoporphyrinogen IX  (cytosol)
   Genes: k141_534_66 or k141_949_20 or (k141_247_94 and k141_534_66)
   Rhea 18257, 18258; KEGG R03220; MetaNetX MNXR96880

22. Protoporphyrinogen oxidase (aerobic), EC 1.3.3.4
   1.5 O2 + Protoporphyrinogen IX → 3 H2O + Protoporphyrin  (cytosol)
   Genes: k141_385_52 or k141_449_12
   MetaNetX MNXR103128

23. Ferrochelatase, EC 4.99.1.1
   Fe2+ + Protoporphyrin → 2 H+ + Protoheme  (cytosol)
   Genes: k141_576_155 or k141_814_8 or k141_949_25
   Rhea 22584, 22585; KEGG R00310; MetaNetX MNXR99471

24. Heme O synthase, EC 2.5.1.-
   Farnesyl diphosphate + H2O + Protoheme → Heme O C49H56FeN4O5 + Diphosphate  (cytosol)
   Genes: k141_576_211
   Rhea 28070, 28071; KEGG R07411; MetaNetX MNXR100596

25. Protoporphyrinogen oxidase (anaerobic), EC 1.3.3.4
   3 Fumarate + Protoporphyrinogen IX → Protoporphyrin + 3 Succinate  (cytosol)
   Genes: k141_385_52
   MetaNetX MNXR103130

26. Oxygen Independent coproporphyrinogen-III oxidase, EC 1.3.98.3, 1.3.99.22
   2 S-Adenosyl-L-methionine + Coproporphyrinogen III → 2 CO2 + 2 5'-Deoxyadenosine + 2 L-Methionine + Protoporphyrinogen IX  (cytosol)
   Genes: k141_247_94 or k141_534_66
   Rhea 15425, 15426; KEGG R06895; MetaNetX MNXR96881

27. 5'-deoxyadenosine nuclosidase
   5'-Deoxyadenosine + H2O → 5'-deoxyribose + Adenine  (cytosol)
   Genes: k141_345_40
   Rhea 29859, 29860; MetaNetX MNXR95069

28. O-Phospho-4-hydroxy-L-threonine:2-oxoglutarate aminotransferase, EC 2.6.1.52
   L-Glutamate + 2-Oxo-3-hydroxy-4-phosphobutanoate ⇌ 2-Oxoglutarate + O-Phospho-4-hydroxy-L-threonine  (cytosol)
   Genes: k141_965_78
   Rhea 16573, 16574; KEGG R05085; MetaNetX MNXR102169

29. 2-oxoglutarate decarboxylase, EC 4.1.1.71
   2-Oxoglutarate + H+ + Thiamine diphosphate → CO2 + Succinate semialdehyde-thiamin diphosphate anion  (cytosol)
   Genes: k141_949_187
   MetaNetX MNXR102244

30. 2-succinyl-6-hydroxy-2,4-cyclohexadiene 1-carboxylate synthase
   Isochorismate + Succinate semialdehyde-thiamin diphosphate anion → 2-Succinyl-6-hydroxy-2,4-cyclohexadiene-1-carboxylate + Pyruvate + Thiamine diphosphate  (cytosol)
   Genes: k141_949_187
   MetaNetX MNXR134497

31. O-succinylbenzoate-CoA synthase, EC 4.2.1.113
   2-Succinyl-6-hydroxy-2,4-cyclohexadiene-1-carboxylate → H2O + O-Succinylbenzoate  (cytosol)
   Genes: k141_949_190
   Rhea 10196, 10197; KEGG R04031; MetaNetX MNXR108605

32. O-succinylbenzoate-CoA ligase, EC 6.2.1.26
   ATP + CoA + O-Succinylbenzoate → AMP + Diphosphate + O-Succinylbenzoyl-CoA  (cytosol)
   Genes: k141_45_179 or k141_949_191
   Rhea 17009, 17010; KEGG R04030; MetaNetX MNXR104612

33. 1,4-dihydroxy-2-napthoyl-CoA synthase
   H+ + O-Succinylbenzoyl-CoA → 1,4-dihydroxy-2-napthoyl-CoA + H2O  (cytosol)
   Genes: k141_949_189
   MetaNetX MNXR97412

34. 1,4-dihydroxy-2-napthoyl-CoA thioesterase
   1,4-dihydroxy-2-napthoyl-CoA + H2O → CoA + 1,4-Dihydroxy-2-naphthoate + H+  (cytosol)
   Genes: k141_12_40 or k141_249_20 or k141_814_274
   MetaNetX MNXR97413

35. 1,4-dihydroxy-2-naphthoate octaprenyltransferase
   1,4-Dihydroxy-2-naphthoate + All-trans-Octaprenyl diphosphate → 2-Demethylmenaquinone 8 + CO2 + H+ + Diphosphate  (cytosol)
   Genes: k141_1039_25
   MetaNetX MNXR97406

36. S-adenosylmethione:2-demethylmenaquinone methyltransferase
   2-Demethylmenaquinone 8 + S-Adenosyl-L-methionine → S-Adenosyl-L-homocysteine + H+ + Menaquinone 8  (cytosol)
   Genes: k141_832_33
   MetaNetX MNXR95823

37. L-aspartate oxidase
   L-Aspartate + Menaquinone 8 → H+ + Iminoaspartate + Menaquinol 8  (cytosol)
   Genes: k141_575_97
   Rhea 29191, 29192; MetaNetX MNXR96092

38. Quinolinate synthase, EC 2.5.1.72
   Dihydroxyacetone phosphate + Iminoaspartate → 2 H2O + Phosphate + Quinolinate  (cytosol)
   Genes: k141_12_33
   Rhea 25888, 25889; KEGG R04292; MetaNetX MNXR103400

39. Nicotinate-nucleotide diphosphorylase (carboxylating), EC 2.4.2.19
   2 H+ + 5-Phospho-alpha-D-ribose 1-diphosphate + Quinolinate → CO2 + Nicotinate D-ribonucleotide + Diphosphate  (cytosol)
   Genes: k141_345_92
   Rhea 12733, 12734; KEGG R03348; MetaNetX MNXR101980

40. 1,4-dihydroxy-2-naphthoate octaprenyltransferase, EC 2.5.1.74
   1,4-Dihydroxy-2-naphthoate + H+ + All-trans-Octaprenyl diphosphate → 2-Demethylmenaquinol 8 + CO2 + Diphosphate  (cytosol)
   Genes: k141_247_27 or k141_601_140
   Rhea 30099, 30100; MetaNetX MNXR97408

41. S-adenosylmethione:2-demthylmenaquinole methyltransferase (menaquinone 8), EC 2.1.1.163
   2-Demethylmenaquinol 8 + S-Adenosyl-L-methionine → S-Adenosyl-L-homocysteine + H+ + Menaquinol 8  (cytosol)
   Genes: k141_832_33
   Rhea 30063, 30064; MetaNetX MNXR95819

42. Naphthoate synthase, EC 4.1.3.36
   O-Succinylbenzoyl-CoA → CoA + 1,4-Dihydroxy-2-naphthoate  (cytosol)
   Genes: k141_61_275 or k141_949_189
   Rhea 15525, 15526; KEGG R04150; MetaNetX MNXR102012

43. 1-deoxy-D-xylulose 5-phosphate synthase, EC 2.2.1.7
   Glyceraldehyde 3-phosphate + H+ + Pyruvate → CO2 + 1-deoxy-D-xylulose 5-phosphate  (cytosol)
   Genes: k141_576_228
   Rhea 12605, 12606; KEGG R05636; MetaNetX MNXR97831

44. 1-deoxy-D-xylulose reductoisomerase, EC 1.1.1.267
   1-deoxy-D-xylulose 5-phosphate + H+ + NADPH → 2-C-methyl-D-erythritol 4-phosphate + NADP+  (cytosol)
   Genes: k141_345_28
   Rhea 13717, 13718; KEGG R05688; MetaNetX MNXR97830

45. 2-C-methyl-D-erythritol 4-phosphate cytidylyltransferase, EC 2.7.7.60
   2-C-methyl-D-erythritol 4-phosphate + CTP + H+ → 4-(cytidine 5'-diphospho)-2-C-methyl-D-erythritol + Diphosphate  (cytosol)
   Genes: k141_601_129 or k141_601_130
   Rhea 13429, 13430; KEGG R05633; MetaNetX MNXR96807

46. 4-(cytidine 5'-diphospho)-2-C-methyl-D-erythritol kinase, EC 2.7.1.148
   4-(cytidine 5'-diphospho)-2-C-methyl-D-erythritol + ATP → 2-phospho-4-(cytidine 5'-diphospho)-2-C-methyl-D-erythritol + ADP + H+  (cytosol)
   Genes: k141_449_8
   Rhea 18437, 18438; KEGG R05634; MetaNetX MNXR96558

47. 2-C-methyl-D-erythritol 2,4-cyclodiphosphate synthase, EC 4.6.1.12
   2-phospho-4-(cytidine 5'-diphospho)-2-C-methyl-D-erythritol → 2-C-methyl-D-erythritol 2,4-cyclodiphosphate + CMP  (cytosol)
   Genes: k141_601_130
   Rhea 23864, 23865; KEGG R05637; MetaNetX MNXR101424

48. 2C-methyl-D-erythritol 2,4 cyclodiphosphate dehydratase
   2-C-methyl-D-erythritol 2,4-cyclodiphosphate + NADH → 1-hydroxy-2-methyl-2-(E)-butenyl 4-diphosphate + H2O + NAD+  (cytosol)
   Genes: k141_575_41
   MetaNetX MNXR101448

49. 1-hydroxy-2-methyl-2-(E)-butenyl 4-diphosphate reductase (dmpp), EC 1.17.1.2
   1-hydroxy-2-methyl-2-(E)-butenyl 4-diphosphate + H+ + NADH → Dimethylallyl diphosphate + H2O + NAD+  (cytosol)
   Genes: k141_345_158 or k141_965_75
   MetaNetX MNXR97524

50. Dimethylallyltranstransferase, EC 2.5.1.1
   Dimethylallyl diphosphate + Isopentenyl diphosphate → Geranyl diphosphate + Diphosphate  (cytosol)
   Genes: k141_576_227 or k141_602_86
   Rhea 22408, 22409; KEGG R01658; MetaNetX MNXR97512

51. Geranyltranstransferase, EC 2.5.1.10
   Geranyl diphosphate + Isopentenyl diphosphate → Farnesyl diphosphate + Diphosphate  (cytosol)
   Genes: k141_345_27 or k141_576_227 or k141_602_86
   Rhea 19361, 19362; KEGG R02003; MetaNetX MNXR99634

52. Octaprenyl pyrophosphate synthase, EC 2.5.1.90
   Farnesyl diphosphate + 5 Isopentenyl diphosphate → All-trans-Octaprenyl diphosphate + 5 Diphosphate  (cytosol)
   Genes: k141_602_86
   Rhea 27798, 27799; KEGG R09248; MetaNetX MNXR102153

53. Hydroxybenzoate octaprenyltransferase, EC 2.5.1.39
   4-Hydroxybenzoate + All-trans-Octaprenyl diphosphate → 3-Octaprenyl-4-hydroxybenzoate + Diphosphate  (cytosol)
   Genes: k141_1039_25
   Rhea 27782, 27783; KEGG R05615; MetaNetX MNXR100566

54. Octaprenyl-hydroxybenzoate decarboxylase, EC 4.1.1.98
   3-Octaprenyl-4-hydroxybenzoate + H+ → 2-Octaprenylphenol + CO2  (cytosol)
   Genes: k141_601_140 or k141_832_25 or k141_949_141 or (k141_832_25 and k141_949_141)
   Rhea 27778, 27779; KEGG R04986; MetaNetX MNXR102201

55. 2-Octaprenylphenol hydroxylase
   2-Octaprenylphenol + 0.5 O2 → 2-Octaprenyl-6-hydroxyphenol  (cytosol)
   Genes: k141_832_31
   MetaNetX MNXR102203

56. 2-Octaprenylphenol hydroxylase (NADPH)
   2-Octaprenylphenol + H+ + NADPH + O2 → 2-Octaprenyl-6-hydroxyphenol + H2O + NADP+  (cytosol)
   Genes: k141_1044_15

57. Undecaprenyl diphosphate synthase, EC 2.5.1.31
   Farnesyl diphosphate + 8 Isopentenyl diphosphate + H+ → 8 Diphosphate + Undecaprenyl diphosphate  (cytosol)
   Genes: k141_345_27 or (k141_345_27 and k141_602_86)
   MetaNetX MNXR105043

58. Isopentenyl-diphosphate D-isomerase, EC 5.3.3.2
   Isopentenyl diphosphate ⇌ Dimethylallyl diphosphate  (cytosol)
   Genes: k141_385_13 or k141_601_10 or k141_949_153
   Rhea 23284, 23285; KEGG R01123; MetaNetX MNXR100796

59. 1-hydroxy-2-methyl-2-(E)-butenyl 4-diphosphate reductase (ipdp), EC 1.17.1.2
   1-hydroxy-2-methyl-2-(E)-butenyl 4-diphosphate + H+ + NADH → H2O + Isopentenyl diphosphate + NAD+  (cytosol)
   Genes: k141_345_158 or k141_965_75
   MetaNetX MNXR100874

60. Pyridoxine 5'-phosphate synthase
   1-deoxy-D-xylulose 5-phosphate + NAD+ + O-Phospho-4-hydroxy-L-threonine → CO2 + 2 H2O + H+ + NADH + Pyridoxine 5'-phosphate + Phosphate  (cytosol)
   Genes: k141_345_146 or (k141_345_146 and k141_575_87)
   MetaNetX MNXR102439

61. Pyridoxine 5'-phosphate oxidase, EC 1.4.3.5
   O2 + Pyridoxine 5'-phosphate → Hydrogen peroxide + Pyridoxal 5'-phosphate  (cytosol)
   Genes: k141_711_40
   Rhea 15149, 15150; KEGG R00278; MetaNetX MNXR102438

62. D-alanine transaminase
   D-Alanine + Pyridoxal 5'-phosphate → Pyridoxamine 5'-phosphate + Pyruvate  (cytosol)
   Genes: k141_575_72 or k141_949_572 or (k141_575_72 and k141_949_572)
   Rhea 28562, 28563; KEGG R01147; MetaNetX MNXR95697

63. Pyridoxamine 5'-phosphate oxidase, EC 1.4.3.5
   H2O + O2 + Pyridoxamine 5'-phosphate → Hydrogen peroxide + Ammonium + Pyridoxal 5'-phosphate  (cytosol)
   Genes: k141_711_40
   Rhea 15817, 15818; KEGG R00277; MetaNetX MNXR103355

64. Alanine transaminase
   L-Alanine + Pyridoxal 5'-phosphate → Pyridoxamine 5'-phosphate + Pyruvate  (cytosol)
   Genes: k141_575_72 or k141_949_572 or (k141_575_72 and k141_949_572)
   Rhea 30023, 30024; MetaNetX MNXR95699

65. Pyridoxal 5-phosphate phosphatase, EC 3.1.3.74
   H2O + Pyridoxal 5'-phosphate → Phosphate + Pyridoxal  (cytosol)
   Genes: k141_12_17 or k141_576_193 or k141_770_114 or k141_832_40
   Rhea 20533, 20534; KEGG R00173; MetaNetX MNXR103368

66. Pyridoxal kinase, EC 2.7.1.35
   ATP + Pyridoxal → ADP + H+ + Pyridoxal 5'-phosphate  (cytosol)
   Genes: k141_711_42 or k141_949_31
   Rhea 10224, 10225; KEGG R00174; MetaNetX MNXR103361

67. Pyridoxine 5-phosphate phosphatase, EC 3.1.3.74
   H2O + Pyridoxine 5'-phosphate → Phosphate + Pyridoxine  (cytosol)
   Genes: k141_12_17
   Rhea 25112, 25113; KEGG R01911; MetaNetX MNXR102440

68. Pyridoxine kinase, EC 2.7.1.35
   ATP + Pyridoxine → ADP + H+ + Pyridoxine 5'-phosphate  (cytosol)
   Genes: k141_711_42 or k141_949_31
   Rhea 25108, 25109; KEGG R01909; MetaNetX MNXR103362

69. Thiazole phosphate synthesis
   ATP + L-Cysteine + 1-deoxy-D-xylulose 5-phosphate + L-Tyrosine → 4-Hydroxy-benzyl alcohol + 4-Methyl-5-(2-phosphoethyl)-thiazole + L-Alanine + AMP + CO2 + H2O + H+ + Diphosphate  (cytosol)
   Genes: k141_1001_51 or k141_104_15 or k141_575_63 or k141_576_231 or k141_814_294 or (k141_1001_51 and k141_575_63) or (k141_104_13 and k141_575_63) or (k141_104_13 and k141_576_225) or (k141_104_13 and k141_814_294) or (k141_104_15 and k141_575_63 and k141_576_225) or (k141_104_13 and k141_104_15 and k141_104_16 and k141_575_63 and k141_576_225) or (k141_104_13 and k141_104_15 and k141_104_16 and k141_576_224 and k141_576_225) or (k141_104_13 and k141_104_14 and k141_104_15 and k141_104_16 and k141_575_63 and k141_576_225)
   MetaNetX MNXR104858

70. Thiamine-phosphate diphosphorylase, EC 2.5.1.3
   2-Methyl-4-amino-5-hydroxymethylpyrimidine diphosphate + 4-Methyl-5-(2-phosphoethyl)-thiazole + H+ → Diphosphate + Thiamin monophosphate  (cytosol)
   Genes: k141_104_12 or k141_949_354
   Rhea 22328, 22329; KEGG R03223; MetaNetX MNXR104908

71. Thiamine-phosphate kinase, EC 2.7.4.16
   ATP + Thiamin monophosphate → ADP + Thiamine diphosphate  (cytosol)
   Genes: k141_576_225 or k141_576_231
   Rhea 15913, 15914; KEGG R00617; MetaNetX MNXR104907

72. Thiamin pyrophosphatase, EC 3.6.1.-, 3.6.1.15
   H2O + Thiamine diphosphate → H+ + Phosphate + Thiamin monophosphate  (cytosol)
   Genes: k141_534_67 or k141_814_113
   Rhea 27998, 27999; KEGG R00615; MetaNetX MNXR104756

73. 8-amino-7-oxononanoate synthase, EC 2.3.1.47
   L-Alanine + H+ + Pimeloyl-CoA ⇌ 8-Amino-7-oxononanoate + CO2 + CoA  (cytosol)
   Genes: k141_12_6 or k141_832_89 or (k141_12_6 and k141_832_89)
   Rhea 20712, 20713; KEGG R03210; MetaNetX MNXR95854

74. Adenosylmethionine-8-amino-7-oxononanoate transaminase, EC 2.6.1.62
   8-Amino-7-oxononanoate + S-Adenosyl-L-methionine ⇌ S-Adenosyl-4-methylthio-2-oxobutanoate + 7,8-Diaminononanoate  (cytosol)
   Genes: k141_12_8
   Rhea 16861, 16862; KEGG R03231; MetaNetX MNXR95806

75. Dethiobiotin synthase, EC 6.3.3.3
   ATP + CO2 + 7,8-Diaminononanoate → ADP + Dethiobiotin + 3 H+ + Phosphate  (cytosol)
   Genes: k141_12_4 or k141_711_115
   Rhea 15805, 15806; KEGG R03182; MetaNetX MNXR97180

76. Biotin synthase (ala-L producing)
   L-Cysteine + Dethiobiotin ⇌ L-Alanine + Biotin + 2 H+  (cytosol)
   Genes: k141_12_7
   MetaNetX MNXR96341

77. Biotin synthase, EC 2.8.1.6
   Dethiobiotin + 2 Sulfur ⇌ Biotin + Hydrogen sulfide  (cytosol)
   Genes: k141_12_7
   MetaNetX MNXR138148

78. Biotin synthase, EC 2.8.1.6
   S-Adenosyl-L-methionine + Dethiobiotin + Sulfur → Biotin + 5'-Deoxyadenosine + H+ + L-Methionine  (cytosol)
   Genes: k141_12_7
   MetaNetX MNXR138149

79. DTBTST
   2 S-Adenosyl-L-methionine + Dethiobiotin + Sulfur → Biotin + 2 5'-Deoxyadenosine + 2 L-Methionine  (cytosol)
   Genes: k141_12_7

80. 2-succinyl-5-enolpyruvyl-6-hydroxy-3-cyclohexene-1-carboxylate synthase, EC 2.2.1.9
   2-Oxoglutarate + H+ + Isochorismate → 2-succinyl-5-enolpyruvyl-6-hydroxy-3-cyclohexene-1-carboxylate + CO2  (cytosol)
   Genes: k141_949_187
   Rhea 25593, 25594; KEGG R08165; MetaNetX MNXR104329

81. 2-succinyl-6-hydroxy-2,4-cyclohexadiene 1-carboxylate synthase, EC 4.2.99.20
   2-succinyl-5-enolpyruvyl-6-hydroxy-3-cyclohexene-1-carboxylate → 2-Succinyl-6-hydroxy-2,4-cyclohexadiene-1-carboxylate + Pyruvate  (cytosol)
   Genes: k141_949_187 or k141_949_188
   Rhea 25597, 25598; KEGG R08166; MetaNetX MNXR111742

82. 4-Hydroxy-L-threonine synthase, EC 4.2.3.1
   H2O + O-Phospho-4-hydroxy-L-threonine → 4-Hydroxy-L-threonine + Phosphate  (cytosol)
   Genes: k141_813_7
   Rhea 30659, 30660; KEGG R05086; MetaNetX MNXR95024

83. 4-Hydroxy-L-threonine kinase, EC 2.7.1
   4-Hydroxy-L-threonine + ATP → ADP + H+ + O-Phospho-4-hydroxy-L-threonine  (cytosol)
   Genes: k141_813_8
   Rhea 28787, 28788; MetaNetX MNXR95023

84. 4-amino-4-deoxychorismate synthase, EC 2.6.1.85
   Chorismate + L-Glutamine → 4-amino-4-deoxychorismate + L-Glutamate  (cytosol)
   Genes: k141_45_173 or k141_524_32 or (k141_45_173 and k141_524_32)
   Rhea 11672, 11673; KEGG R01716; MetaNetX MNXR95440

85. 4-aminobenzoate synthase, EC 4.1.3.38
   4-amino-4-deoxychorismate → 4-Aminobenzoate + H+ + Pyruvate  (cytosol)
   Genes: k141_1039_24 or k141_337_1 or k141_45_173 or k141_524_32 or k141_814_75 or k141_814_76
   Rhea 16201, 16202; KEGG R05553; MetaNetX MNXR95436

86. Adenosyl cobinamide kinase, EC 2.7.1.156
   Adenosyl cobinamide + ATP → Adenosyl cobinamide phosphate + ADP + H+  (cytosol)
   Genes: k141_814_85
   KEGG R05221; MetaNetX MNXR95465

87. 4-amino-2-methyl-5-phosphomethylpyrimidine synthetase
   5-amino-1-(5-phospho-D-ribosyl)imidazole + H2O + NAD+ → 4-Amino-2-methyl-5-phosphomethylpyrimidine + 2 Formate + 3 H+ + NADH  (cytosol)
   Genes: k141_104_11
   MetaNetX MNXR142626

88. Phosphomethylpyrimidine kinase, EC 2.7.4.7
   4-Amino-2-methyl-5-phosphomethylpyrimidine + ATP → 2-Methyl-4-amino-5-hydroxymethylpyrimidine diphosphate + ADP  (cytosol)
   Genes: k141_949_354
   MetaNetX MNXR143305

89. 2-Methyl-4-amino-5-hydroxymethylpyrimidine diphosphatase
   2-Methyl-4-amino-5-hydroxymethylpyrimidine diphosphate + H2O → 4-Amino-2-methyl-5-phosphomethylpyrimidine + H+ + Phosphate  (cytosol)
   Genes: k141_576_193 or k141_814_113
   MetaNetX MNXR142616

90. Aspartate 1-decarboxylase, EC 4.1.1.11, 4.1.1.15
   L-Aspartate + H+ → Beta-Alanine + CO2  (cytosol)
   Genes: k141_345_60 or k141_949_348
   Rhea 19497, 19498; KEGG R00489; MetaNetX MNXR96077

91. Pantothenate synthase, EC 6.3.2.1
   Beta-Alanine + ATP + (R)-Pantoate → AMP + H+ + (R)-Pantothenate + Diphosphate  (cytosol)
   Genes: k141_345_59
   Rhea 10912, 10913; KEGG R02473; MetaNetX MNXR102345

92. Pantothenate kinase, EC 2.7.1.33
   ATP + (R)-Pantothenate → D-4'-Phosphopantothenate + ADP + H+  (cytosol)
   Genes: k141_832_2
   Rhea 16373, 16374; KEGG R03018; MetaNetX MNXR103050

93. Phosphopantothenate-cysteine ligase, EC 6.3.2.5
   D-4'-Phosphopantothenate + CTP + L-Cysteine → N-((R)-4-Phosphopantothenoyl)-L-cysteine + CMP + H+ + Diphosphate  (cytosol)
   Genes: k141_832_108
   Rhea 19397, 19398; KEGG R04231; MetaNetX MNXR103119

94. Phosphopantothenoylcysteine decarboxylase, EC 4.1.1.36
   N-((R)-4-Phosphopantothenoyl)-L-cysteine + H+ → CO2 + Pantetheine 4'-phosphate  (cytosol)
   Genes: k141_832_108
   Rhea 16793, 16794; KEGG R03269; MetaNetX MNXR103098

95. Pantetheine-phosphate adenylyltransferase, EC 2.7.7.3
   ATP + H+ + Pantetheine 4'-phosphate → Dephospho-CoA + Diphosphate  (cytosol)
   Genes: k141_832_103
   Rhea 19801, 19802; KEGG R03035; MetaNetX MNXR95892

96. Dephospho-CoA kinase, EC 2.7.1.24
   ATP + Dephospho-CoA → ADP + CoA + H+  (cytosol)
   Genes: k141_345_97
   Rhea 18245, 18246; KEGG R00130; MetaNetX MNXR97762

97. L-aspartate oxidase
   L-Aspartate + Ubiquinone-8 → H+ + Iminoaspartate + Ubiquinol-8  (cytosol)
   Genes: k141_575_97
   Rhea 28683, 28684; MetaNetX MNXR96091

98. L-aspartate oxidase, EC 1.5.99
   L-Aspartate + Fumarate → H+ + Iminoaspartate + Succinate  (cytosol)
   Genes: k141_575_97
   Rhea 30043, 30044; MetaNetX MNXR96093

99. L-aspartate oxidase, EC 1.4.3.16
   L-Aspartate + O2 → Hydrogen peroxide + H+ + Iminoaspartate  (cytosol)
   Genes: k141_575_97
   Rhea 25876, 25877; KEGG R00481; MetaNetX MNXR96094

100. 6-carboxyhexanoate-CoA ligase, EC 6.2.1.14
   ATP + CoA + Pimelate → AMP + Pimeloyl-CoA + Diphosphate  (cytosol)
   Rhea 14781, 14782; KEGG R03209; MetaNetX MNXR96667

101. Chorismate pyruvate lyase, EC 4.1.3.40
   Chorismate → 4-Hydroxybenzoate + Pyruvate  (cytosol)
   Genes: k141_1039_24 or k141_814_75
   Rhea 16505, 16506; KEGG R01302; MetaNetX MNXR96711

102. 3,4-Dihydroxy-2-butanone-4-phosphate synthase, EC 4.1.99.12
   D-Ribulose 5-phosphate → 3,4-dihydroxy-2-butanone 4-phosphate + Formate  (cytosol)
   Genes: k141_1067_22 or k141_449_88
   KEGG R07281; MetaNetX MNXR97178

103. Riboflavin synthase, EC 2.5.1.78, 2.5.1.9
   4-(1-D-Ribitylamino)-5-aminouracil + 3,4-dihydroxy-2-butanone 4-phosphate → 6,7-Dimethyl-8-(1-D-ribityl)lumazine + 2 H2O + Phosphate  (cytosol)
   Genes: k141_576_233 or k141_711_14 or (k141_576_233 and k141_711_14)
   KEGG R04457; MetaNetX MNXR97501

104. Riboflavin synthase, EC 2.5.1.9
   2 6,7-Dimethyl-8-(1-D-ribityl)lumazine → 4-(1-D-Ribitylamino)-5-aminouracil + Riboflavin C17H20N4O6  (cytosol)
   Genes: k141_576_233 or k141_711_14 or (k141_576_233 and k141_711_14)
   Rhea 20772, 20773; KEGG R00066; MetaNetX MNXR103430

105. Flavin reductase, EC 1.5.1.30, 1.5.1.41
   H+ + NADPH + Riboflavin C17H20N4O6 → NADP+ + Reduced riboflavin  (cytosol)
   Genes: k141_832_24 or (k141_601_119 and k141_601_120)
   Rhea 19377, 19378; KEGG R05707; MetaNetX MNXR99601

106. Flavin reductase (NAD), EC 1.5.1.36, 1.5.1.41
   H+ + NADH + Riboflavin C17H20N4O6 → NAD+ + Reduced riboflavin  (cytosol)
   Genes: k141_832_24
   Rhea 31455, 31456; KEGG R09750; MetaNetX MNXR99602

107. Riboflavin kinase, EC 2.7.1.26
   ATP + Riboflavin C17H20N4O6 → ADP + FMN C17H19N4O9P + H+  (cytosol)
   Genes: k141_345_162
   Rhea 14357, 14358; KEGG R00549; MetaNetX MNXR103429

108. FMN adenylyltransferase, EC 2.7.7.2
   ATP + FMN C17H19N4O9P + H+ → FAD + Diphosphate  (cytosol)
   Genes: k141_345_162
   Rhea 17237, 17238; KEGG R00161; MetaNetX MNXR95501

109. FMN reductase, EC 1.5.1.-, 1.5.1.36, 1.5.1.39, 1.5.1.41, 1.5.1.42
   FMN C17H19N4O9P + H+ + NADH → Reduced FMN + NAD+  (cytosol)
   Genes: k141_247_33 or k141_832_24 or k141_949_454 or k141_965_49
   Rhea 21620, 21621; KEGG R05705; MetaNetX MNXR99607

110. FMN reductase, EC 1.5.1.-, 1.5.1.38, 1.5.1.39
   FMN C17H19N4O9P + H+ + NADPH → Reduced FMN + NADP+  (cytosol)
   Genes: k141_193_12 or k141_832_24 or k141_965_49 or (k141_601_119 and k141_601_120)
   Rhea 21624, 21625; KEGG R05706; MetaNetX MNXR99597

111. 2 3 dihydroxybenzoylserine hydrolase
   2,3-dihydroxybenzoylserine + H2O → 2,3-Dihydroxybenzoate + L-Serine  (cytosol)
   MetaNetX MNXR97370

112. 2,3-dihydro-2,3-dihydroxybenzoate dehydrogenase, EC 1.3.1.28
   2,3-Dihydro-2,3-dihydroxybenzoate + NAD+ ⇌ 2,3-Dihydroxybenzoate + H+ + NADH  (cytosol)
   Genes: k141_770_42 or k141_814_72
   Rhea 23824, 23825; KEGG R01505; MetaNetX MNXR97368

113. 2,3-dihydroxybenzoate adenylate synthase, EC 2.7.7.58
   2,3-Dihydroxybenzoate + ATP + H+ → (2,3-Dihydroxybenzoyl)adenylate + Diphosphate  (cytosol)
   Genes: k141_770_40
   Rhea 20229, 20230; KEGG R01504; MetaNetX MNXR97369

114. Enterochelin synthase
   3 (2,3-Dihydroxybenzoyl)adenylate + 3 L-seryl-AMP → 6 AMP + Enterochelin + 10 H+  (cytosol)
   Genes: k141_576_1
   Rhea 28566, 28567; MetaNetX MNXR97933

115. (L-seryl)adenylate synthase
   ATP + H+ + L-Serine ⇌ Diphosphate + L-seryl-AMP  (cytosol)
   Genes: k141_770_33
   Rhea 28570, 28571; MetaNetX MNXR104332

116. Dihydromonapterin reductase
   Dihydromonapterin + H+ + NADPH → NADP+ + Tetrahydromonapterin  (cytosol)
   Genes: k141_711_78
   MetaNetX MNXR97405

117. 1-Deoxy-D-xylulose kinase, EC 2.7.1
   ATP + 1-deoxy-D-xylulose → ADP + 1-deoxy-D-xylulose 5-phosphate + H+  (cytosol)
   Genes: k141_385_42
   Rhea 27990, 27991; MetaNetX MNXR97832

118. Erythrose 4-phosphate dehydrogenase, EC 1.2.1.72
   D-Erythrose 4-phosphate + H2O + NAD+ ⇌ 4-Phospho-D-erythronate + 2 H+ + NADH  (cytosol)
   Genes: k141_1044_1 or k141_45_199 or k141_814_196
   Rhea 12056, 12057; KEGG R01825; MetaNetX MNXR97842

119. Erythronate 4-phosphate (4per) dehydrogenase, EC 1.1.1.290
   4-Phospho-D-erythronate + NAD+ ⇌ H+ + NADH + 2-Oxo-3-hydroxy-4-phosphobutanoate  (cytosol)
   Genes: k141_1044_9 or k141_949_132
   Rhea 18829, 18830; KEGG R04210; MetaNetX MNXR102495

120. FAD reductase, EC 1.5.1.36, 1.5.1.37, 1.5.1.45
   FAD + H+ + NADH → FADH2 + NAD+  (cytosol)
   Genes: k141_832_24
   Rhea 30147, 30148; KEGG R09748; MetaNetX MNXR99215

121. FAD reductase, EC 1.5.1.30, 1.5.1.45
   FAD + H+ + NADPH → FADH2 + NADP+  (cytosol)
   Genes: k141_601_119 and k141_601_120
   Rhea 30151, 30152; KEGG R09520; MetaNetX MNXR99216

122. GDP diphosphokinase, EC 2.7.6.5
   ATP + GDP → AMP + H+ + Guanosine 3',5'-bis(diphosphate)  (cytosol)
   Genes: k141_601_107 or k141_832_118
   Rhea 28098, 28099; MetaNetX MNXR100088

123. Guanosine-3',5'-bis(diphosphate) 3'-diphosphatase, EC 3.1.7.2
   H2O + Guanosine 3',5'-bis(diphosphate) → GDP + Diphosphate  (cytosol)
   Genes: k141_601_108 or k141_832_118
   Rhea 14253, 14254; KEGG R00336; MetaNetX MNXR103109

124. Glutathione hydralase (periplasmic), EC 3.4.19.13
   Reduced glutathione + H2O → Cys Gly + L-Glutamate  (periplasm)
   Genes: k141_249_59
   Rhea 28807, 28808; KEGG R00494; MetaNetX MNXR100136

125. GTP cyclohydrolase I, EC 3.5.4.16
   GTP + H2O → 2-Amino-4-hydroxy-6-(erythro-1,2,3-trihydroxypropyl)dihydropteridine triphosphate + Formate + H+  (cytosol)
   Genes: k141_949_313
   Rhea 17473, 17474; KEGG R00424; MetaNetX MNXR100453

126. Dihydroneopterin triphosphate pyrophosphatase, EC 3.6.1.67
   2-Amino-4-hydroxy-6-(erythro-1,2,3-trihydroxypropyl)dihydropteridine triphosphate + H2O → Dihydroneopterin monophosphate + H+ + Diphosphate  (cytosol)
   Genes: k141_345_100 or k141_45_44 or k141_576_148 or k141_576_56 or k141_601_69 or k141_832_44
   Rhea 25302, 25303; KEGG R04638; MetaNetX MNXR97680

127. Dihydroneopterin monophosphate dephosphorylase, EC 3.6.1.-
   Dihydroneopterin monophosphate + H2O → Dihydroneopterin + Phosphate  (cytosol)
   Genes: k141_193_19 or k141_576_148 or k141_576_56 or k141_601_69 or k141_832_44
   Rhea 25306, 25307; KEGG R04621; MetaNetX MNXR126238

128. Dihydroneopterin aldolase reversible, EC 4.1.2.25
   Dihydroneopterin ⇌ 6-hydroxymethyl dihydropterin + Glycolaldehyde  (cytosol)
   Genes: k141_1067_30 or k141_636_2
   Rhea 10540, 10541; KEGG R03504; MetaNetX MNXR125603

129. 6-hydroxymethyl-dihydropterin pyrophosphokinase, EC 2.7.6.3
   6-hydroxymethyl dihydropterin + ATP → 6-hydroxymethyl-dihydropterin pyrophosphate + AMP + H+  (cytosol)
   Genes: k141_345_57 or k141_602_74
   Rhea 11412, 11413; KEGG R03503; MetaNetX MNXR100694

130. GTP cyclohydrolase II (25drapp), EC 3.5.4.25
   GTP + 3 H2O → 2,5-Diamino-6-(ribosylamino)-4-(3H)-pyrimidinone 5'-phosphate + Formate + 2 H+ + Diphosphate  (cytosol)
   Genes: k141_1067_22 or k141_449_88
   Rhea 23704, 23705; KEGG R00425; MetaNetX MNXR100455

131. Diaminohydroxyphosphoribosylaminopryrimidine deaminase (25drapp), EC 3.5.4.26
   2,5-Diamino-6-(ribosylamino)-4-(3H)-pyrimidinone 5'-phosphate + H2O + H+ → 5-Amino-6-(5'-phosphoribosylamino)uracil + Ammonium  (cytosol)
   Genes: k141_576_234
   Rhea 21868, 21869; KEGG R03459; MetaNetX MNXR97435

132. 5-amino-6-(5-phosphoribosylamino)uracil reductase, EC 1.1.1.193
   5-Amino-6-(5'-phosphoribosylamino)uracil + H+ + NADPH → 5-Amino-6-(5'-phosphoribitylamino)uracil + NADP+  (cytosol)
   Genes: k141_576_234
   Rhea 17845, 17846; KEGG R03458; MetaNetX MNXR95898

133. Pyrimidine phosphatase, EC 3.1.3.-, 3.1.3.104
   5-Amino-6-(5'-phosphoribitylamino)uracil + H2O → 4-(1-D-Ribitylamino)-5-aminouracil + Phosphate  (cytosol)
   Genes: k141_359_2 or k141_576_233 or k141_832_50 or k141_949_520
   Rhea 25197, 25198; KEGG R07280; MetaNetX MNXR96145

134. GTP diphosphokinase, EC 2.7.6.5
   ATP + GTP → AMP + Guanosine 3'-diphosphate 5'-triphosphate + H+  (cytosol)
   Genes: k141_601_107 or k141_832_118
   Rhea 22088, 22089; KEGG R00429; MetaNetX MNXR100457

135. Guanosine 3'-diphosphate 5'-triphosphate 3'-diphosphatase, EC 3.1.7.2
   Guanosine 3'-diphosphate 5'-triphosphate + H2O → GTP + Diphosphate  (cytosol)
   Genes: k141_601_108 or k141_832_118
   Rhea 33055, 33056; MetaNetX MNXR100094

136. Guanosine-5'-triphosphate,3'-diphosphate diphosphatase, EC 3.6.1.11, 3.6.1.40
   Guanosine 3'-diphosphate 5'-triphosphate + H2O → H+ + Phosphate + Guanosine 3',5'-bis(diphosphate)  (cytosol)
   Genes: k141_575_15 or k141_832_74
   Rhea 13073, 13074; KEGG R03409; MetaNetX MNXR100099

137. Hydroxyethylthiazole kinase, EC 2.7.1.50
   4-Methyl-5-(2-hydroxyethyl)-thiazole + ATP → 4-Methyl-5-(2-phosphoethyl)-thiazole + ADP + H+  (cytosol)
   Genes: k141_576_224 or k141_949_353
   Rhea 24212, 24213; KEGG R04448; MetaNetX MNXR100611

138. Hydroxymethylpyrimidine kinase (ATP), EC 2.7.1.49
   4-Amino-5-hydroxymethyl-2-methylpyrimidine + ATP → 4-Amino-2-methyl-5-phosphomethylpyrimidine + ADP + H+  (cytosol)
   Genes: k141_711_42 or k141_949_31 or k141_949_354 or k141_949_36
   MetaNetX MNXR143164

139. Isochorismate synthase, EC 5.4.4.2
   Chorismate ⇌ Isochorismate  (cytosol)
   Genes: k141_770_39 or k141_949_186
   Rhea 18985, 18986; KEGG R01717; MetaNetX MNXR100784

140. Isochorismatase, EC 3.3.2.1
   H2O + Isochorismate → 2,3-Dihydro-2,3-dihydroxybenzoate + Pyruvate  (cytosol)
   Genes: k141_45_42 or k141_770_41
   Rhea 11112, 11113; KEGG R03037; MetaNetX MNXR100785

141. Lipoate-ATP adenylate transferase, EC 2.7.7.63, 6.3.1.20
   ATP + Lipoate + H+ → Lipoyl-AMP + Diphosphate  (cytosol)
   Genes: k141_813_25
   Rhea 12913, 12914; KEGG R07770; MetaNetX MNXR101081

142. Lipoyl-adenylate protein ligase
   Lipoyl-AMP → AMP + Lipoate (protein bound)  (cytosol)
   Genes: k141_813_25
   MetaNetX MNXR101080

143. L threonine kinase, EC 2.7.1.177
   ATP + L-Threonine → ADP + H+ + L-Threonine O-3-phosphate  (cytosol)
   Genes: k141_807_17 or k141_813_23
   Rhea 33707, 33708; KEGG R06531; MetaNetX MNXR101251

144. L threonine phosphate decarboxylase, EC 4.1.1.81
   H+ + L-Threonine O-3-phosphate → D-1-Aminopropan-2-ol O-phosphate + CO2  (cytosol)
   Genes: k141_949_415
   Rhea 11492, 11493; KEGG R06530; MetaNetX MNXR104843

145. 3-methyl-2-oxobutanoate hydroxymethyltransferase, EC 2.1.2.11
   3-Methyl-2-oxobutanoate + H2O + 5,10-Methylenetetrahydrofolate → 2-Dehydropantoate + 5,6,7,8-Tetrahydrofolate  (cytosol)
   Genes: k141_345_58
   Rhea 11824, 11825; KEGG R01226; MetaNetX MNXR101702

146. 2-dehydropantoate 2-reductase, EC 1.1.1.169
   2-Dehydropantoate + H+ + NADPH → NADP+ + (R)-Pantoate  (cytosol)
   Genes: k141_385_10 or k141_576_223 or k141_576_52
   Rhea 16233, 16234; KEGG R02472; MetaNetX MNXR97779

147. NAD diphosphatase, EC 3.6.1.22, 3.6.1.9
   H2O + NAD+ → AMP + 2 H+ + NMN  (cytosol)
   Genes: k141_104_9 or k141_814_208 or k141_949_38
   Rhea 11800, 11801; KEGG R00103; MetaNetX MNXR101861

148. Nicotinamide-nucleotide adenylyltransferase, EC 2.7.7.1, 2.7.7.18
   ATP + H+ + NMN → NAD+ + Diphosphate  (cytosol)
   Genes: k141_770_97 or k141_813_21
   Rhea 21360, 21361; KEGG R00137; MetaNetX MNXR95841

149. Nicotinamide-nucleotide amidase, EC 3.5.1.42
   H2O + NMN → Ammonium + Nicotinate D-ribonucleotide  (cytosol)
   Genes: k141_601_182
   Rhea 12400, 12401; KEGG R02322; MetaNetX MNXR101969

150. NMN nucleosidase, EC 3.2.2.14
   H2O + NMN → H+ + Nicotinamide + Alpha-D-Ribose 5-phosphate  (cytosol)
   Genes: k141_770_102
   MetaNetX MNXR101971

151. Nicotinamidase, EC 3.5.1.19
   H2O + Nicotinamide → Nicotinate + Ammonium  (cytosol)
   Genes: k141_814_200 or k141_965_4
   Rhea 14545, 14546; KEGG R01268; MetaNetX MNXR101977

152. Nicotinic acid mononucleotide pyrophosphorylase, EC 6.3.4.21
   ATP + H2O + Nicotinate + 5-Phospho-alpha-D-ribose 1-diphosphate → ADP + Nicotinate D-ribonucleotide + Phosphate + Diphosphate  (cytosol)
   Genes: k141_965_55
   Rhea 36163, 36164; KEGG R01724; MetaNetX MNXR101909

153. NAD kinase, EC 2.7.1.23
   ATP + NAD+ → ADP + H+ + NADP+  (cytosol)
   Genes: k141_384_27
   Rhea 18629, 18630; KEGG R00104; MetaNetX MNXR101882

154. NAD synthase (nh3), EC 6.3.1.5, 6.3.5.1
   ATP + Deamino-NAD+ + Ammonium → AMP + H+ + NAD+ + Diphosphate  (cytosol)
   Genes: k141_814_112 or k141_814_225
   Rhea 21188, 21189; KEGG R00189; MetaNetX MNXR101897

155. Nmn hydrolysis, EC 3.1.3.-, 3.1.3.5
   H2O + NMN → Phosphate + N Ribosylnicotinamide  (extracellular space)
   Genes: k141_601_118
   Rhea 30815, 30816; KEGG R02323; MetaNetX MNXR101970

156. Pyridoxamine kinase, EC 2.7.1.35
   ATP + Pyridoxamine → ADP + H+ + Pyridoxamine 5'-phosphate  (cytosol)
   Genes: k141_711_42 or k141_949_31
   Rhea 25104, 25105; KEGG R02493; MetaNetX MNXR103357

157. Ribosylnicotinamide kinase, EC 2.7.1.22
   ATP + N Ribosylnicotinamide → ADP + H+ + NMN  (cytosol)
   Genes: k141_813_21
   Rhea 14017, 14018; KEGG R02324; MetaNetX MNXR104069

158. Thiamine kinase, EC 2.7.1.89
   ATP + Thiamin → ADP + H+ + Thiamin monophosphate  (cytosol)
   Genes: k141_814_85
   MetaNetX MNXR138875

159. Tyrosine lyase, EC 4.1.99.19
   S-Adenosyl-L-methionine + NADPH + L-Tyrosine → P-Cresol + 5'-Deoxyadenosine + Dehydroglycine + H+ + L-Methionine + NADP+  (cytosol)
   Genes: k141_104_15
   Rhea 26361, 26362; MetaNetX MNXR104993

160. Fe(III) reduction
   FADH2 + 2 Iron (Fe3+) → FAD + 2 Fe2+ + 2 H+  (cytosol)
   Genes: k141_832_24
   Rhea 30155, 30156; MetaNetX MNXR99524

161. Iron-sulfur cluster repair
   [3Fe-4S] damaged iron-sulfur cluster + Fe2+ → [4Fe-4S] iron-sulfur cluster  (cytosol)
   Genes: k141_807_104
   MetaNetX MNXR99587

162. Iron-sulfur cluster damage (nitrous oxide, spontaneous)
   2 [4Fe-4S] iron-sulfur cluster + 2 H+ + 2 Nitric oxide → 2 [3Fe-4S] damaged iron-sulfur cluster + 2 Iron (Fe3+) + H2O + Nitrous oxide  (cytosol)
   Genes: none (spontaneous)
   MetaNetX MNXR99586